One carbon pool by folate in Limosilactobacillus mucosae LM1
Subsystem of Lactobacillus mucosae LM1 (Tjmoutinho/Lactobacillus), a genome-scale metabolic model of Limosilactobacillus mucosae LM1. It holds 9 reactions and 5 genes.
The model file names no subsystems; reactions are grouped by the subsystem or pathway that their identifiers have in BiGG, VMH, KEGG or MetaCyc, so a group may be only a fragment of its pathway.

reaction | equation | compartment | EC | gene rule | PMID
rxn00907_c: 5,10-methylenetetrahydrofolate:NADP+ oxidoreductase | NADP + 5-10-Methylenetetrahydrofolate <-> NADPH + 5-10-Methenyltetrahydrofolate | cytosol | 1.5.1.5 | 1130798_._3_._peg_._462 and 1130798_._3_._peg_._462 | -
rxn01211_c: 5,10-Methenyltetrahydrofolate 5-hydrolase(decyclizing) | H2O + 5-10-Methenyltetrahydrofolate <-> H+ + 10-Formyltetrahydrofolate | cytosol | 3.5.4.9 | 1130798_._3_._peg_._231 or (1130798_._3_._peg_._462 and 1130798_._3_._peg_._462) | -
rxn00690_c: Formate:tetrahydrofolate ligase (ADP-forming) | ATP + Formate + Tetrahydrofolate <-> ADP + Phosphate + 10-Formyltetrahydrofolate | cytosol | 6.3.4.3 | 1130798_._3_._peg_._231 | -
rxn03005_c: rxn03005 | 2 H+ + Tetrahydrofolate + N-Formyl-GAR <-> H2O + 5-10-Methenyltetrahydrofolate + GAR | cytosol | 2.1.2.2 | 1130798_._3_._peg_._241 | -
rxn01652_c: S-Aminomethyldihydrolipoylprotein:(6S)-tetrahydrofolate aminomethyltransferase (ammonia-forming) | H2O + 5-10-Methenyltetrahydrofolate <-> H+ + 5-Formyltetrahydrofolate | cytosol | 2.1.2.10 | 1130798_._3_._peg_._241 | -
rxn02283_c: 5-Formyltetrahydrofolate:L-glutamate N-formiminotransferase | L-Glutamate + 5-Formyltetrahydrofolate <-> H+ + Tetrahydrofolate + N-Formyl-L-glutamate | cytosol | 2.1.2.5 | 1130798_._3_._peg_._489 | -
rxn01653_c: 5-Formyltetrahydrofolate cyclo-ligase (ADP-forming) | ATP + 5-Formyltetrahydrofolate -> ADP + Phosphate + 5-10-Methenyltetrahydrofolate | cytosol | 6.3.3.2 | 1130798_._3_._peg_._849 | -
rxn00910_c: 5-methyltetrahydrofolate:NADP+ oxidoreductase | NADPH + H+ + 5-10-Methylenetetrahydrofolate -> NADP + 5-Methyltetrahydrofolate | cytosol | 1.5.1.20 | - | -
rxn14120_c: 5,6,7,8-Tetrahydrofolate:NAD+ oxidoreductase | 2 NADH + 2 H+ + Folate -> 2 NAD + Tetrahydrofolate | cytosol | 1.5.1.3 | - | -

Genes: 1130798_._3_._peg_._462, 1130798_._3_._peg_._489, 1130798_._3_._peg_._231, 1130798_._3_._peg_._849, 1130798_._3_._peg_._241